iCN718 strain model 470.2122: Glycine, serine and threonine metabolism
Organism: Acinetobacter baumannii strain 470.2122
19 reactions and 35 genes.

1. Aspartate kinase (ASPK), EC 2.7.2.4
   L-Aspartate + ATP C10H12N5O13P3 => 4-Phospho-L-aspartate + ADP C10H12N5O10P2  (cytosol)
   Genes: ABAYE2596

2. Aspartate-semialdehyde dehydrogenase (ASAD), EC 1.2.1.11
   4-Phospho-L-aspartate + H+ + NADPH => L-Aspartate 4-semialdehyde + NADP+ + Phosphate  (cytosol)
   Genes: ABAYE3348

3. Homoserine kinase (HSK), EC 2.7.1.39
   ATP C10H12N5O13P3 + L-Homoserine => ADP C10H12N5O10P2 + H+ + O-Phospho-L-homoserine  (cytosol)
   Genes: ABAYE0244

4. Threonine synthase (THRS), EC 4.2.3.1
   H2O + O-Phospho-L-homoserine => Phosphate + L-Threonine  (cytosol)
   Genes: ABAYE3531

5. L-threonine deaminase (THRD_L), EC 4.3.1.19
   L-Threonine => 2-Oxobutanoate + Ammonium  (cytosol)
   Genes: ABAYE0691 or ABAYE1083 or ABAYE1649

6. Threonyl-tRNA synthetase (THRTRS), EC 6.1.1.3
   ATP C10H12N5O13P3 + L-Threonine + TRNA(Thr) => AMP C10H12N5O7P + Diphosphate + L-Threonyl-tRNA(Thr)  (cytosol)
   Genes: ABAYE3169

7. Phosphoglycerate dehydrogenase (PGCD), EC 1.1.1.95
   3-Phospho-D-glycerate + NAD+ => 3-Phosphohydroxypyruvate + H+ + NADH  (cytosol)
   Genes: ABAYE0332

8. Phosphoserine transaminase (PSERT), EC 2.6.1.52
   3-Phosphohydroxypyruvate + L-Glutamate => 2-Oxoglutarate + O-Phospho-L-serine  (cytosol)
   Genes: ABAYE0877

9. DABAAT, EC 2.6.1.76
   L-2,4-Diaminobutanoate + 2-Oxoglutarate + 2 H+ => L-Aspartate 4-semialdehyde + L-Glutamate  (cytosol)
   Genes: ABAYE1026

10. Phosphoserine phosphatase (L-serine) (PSP_L), EC 3.1.3.3
   H2O + O-Phospho-L-serine => Phosphate + L-Serine  (cytosol)
   Genes: ABAYE0098

11. L-serine deaminase (SERD_L), EC 4.3.1.15, 4.3.1.17, 4.3.1.19
   L-Serine <=> Ammonium + Pyruvate  (cytosol)
   Genes: ABAYE2377 or (ABAYE0691 or ABAYE1083 or ABAYE1649)

12. D-serine deaminase (SERD_D), EC 4.3.1.18
   D-Serine <=> Ammonium + Pyruvate  (cytosol)
   Genes: ABAYE2819

13. Seryl-tRNA synthetase (SERTRS), EC 6.1.1.11
   ATP C10H12N5O13P3 + L-Serine + TRNA(Ser) => AMP C10H12N5O7P + Diphosphate + L-Seryl-tRNA(Ser)  (cytosol)
   Genes: ABAYE0757

14. Glycine hydroxymethyltransferase, reversible (GHMT2r), EC 2.1.2.1
   L-Serine + 5,6,7,8-Tetrahydrofolate <=> Glycine + H2O + 5,10-Methylenetetrahydrofolate  (cytosol)
   Genes: ABAYE2577 or ABAYE2646

15. Glycyl-tRNA synthetase (GLYTRS), EC 6.1.1.14
   ATP C10H12N5O13P3 + Glycine + TRNA(Gly) => AMP C10H12N5O7P + Glycyl-tRNA(Gly) + Diphosphate  (cytosol)
   Genes: ABAYE0367 and ABAYE0368

16. Dihydrolipoamide dehydrogenase (LPD5)
   Dihydrolipoyl carrier protein LarG + NAD+ => H+ + Lipoyl carrier protein LarG + NADH  (cytosol)
   Genes: ABAYE0505 or ABAYE0782 or ABAYE1945

17. Betaine-aldehyde dehydrogenase (BETALDHx), EC 1.2.1.8
   Betaine aldehyde + H2O + NAD+ => Glycine betaine + 2 H+ + NADH  (cytosol)
   Genes: ABAYE2867

18. Aldose reductase (methylglyoxal) (ALR2), EC 1.1.1, 1.1.1.-
   H+ + Methylglyoxal + NADPH => Acetol cytosol + NADP+  (cytosol)
   Genes: ABAYE0043 or ABAYE0109 or ABAYE0479 or ABAYE1356 or ABAYE2589 or ABAYE2607 or ABAYE2613 or ABAYE2618 or ABAYE2845 or ABAYE3187 or ABAYE3378

19. BEF
   Betaine aldehyde + FAD + H2O => FADH2 + Glycine betaine + 2 H+  (cytosol)
   Genes: ABAYE2868